One subsystem of Gut microbiome atlas model msp_0164, a genome-scale metabolic model of [Ruminococcus] sp. 2789STDY5608794 & sp. 2789STDY5834890 / Firmicutes bacterium CAG:56 (metagenomic species pangenome msp_0164): 7 reactions.
The model file names no subsystems; reactions are grouped by the subsystem or pathway that their identifiers have in BiGG, VMH, KEGG or MetaCyc, so a group may be only a fragment of its pathway.

- ATP + D-Glucose => ADP + D-glucose-6-phosphate in the cytosol. ATP:D-glucose 6-phosphotransferase (EC 2.7.1.1, 2.7.1.2), no gene assigned.
- NADH + H+ + 2-Inosose => NAD + L-Inositol in the cytosol. myo-Inositol:NAD+ 2-oxidoreductase (EC 1.1.1.18), no gene assigned.
- H2O + Inositol 3-phosphate => Phosphate + H+ + L-Inositol in the cytosol. 1D-myo-Inositol 3-phosphate phosphahydrolase (EC 3.1.3.25), no gene assigned.
- Glucose-1-phosphate + TTP <=> PPi + dTDPglucose in the cytosol. dTTP:alpha-D-glucose-1-phosphate thymidylyltransferase (EC 2.7.7.24, 2.7.7.33), no gene assigned.
- dTDPglucose => H2O + dTDP-4-oxo-6-deoxy-D-glucose in the cytosol. dTDPglucose 4,6-hydro-lyase (EC 4.2.1.46), no gene assigned.
- dTDP-4-oxo-6-deoxy-D-glucose <=> dTDP-4-oxo-L-rhamnose in the cytosol. dTDP-4-dehydro-6-deoxy-D-glucose 3,5-epimerase (EC 5.1.3.13), no gene assigned.
- NADPH + H+ + dTDP-4-oxo-L-rhamnose => NADP + dTDP-rhamnose in the cytosol. dTDP-6-deoxy-L-mannose:NADP+ 4-oxidoreductase (EC 1.1.1.133), no gene assigned.

Subsystem: Streptomycin biosynthesis